One subsystem of Rhodosporidium toruloides-GEM_v1.3.0 (SysBioChalmers/MESBcourse), a genome-scale metabolic model of Rhodotorula toruloides NP11: 46 reactions and 20 genes.
The model file names no subsystems; reactions are grouped by the subsystem or pathway that their identifiers have in BiGG, VMH, KEGG or MetaCyc, so a group may be only a fragment of its pathway.

1. acetyl-CoA C-acetyltransferase, EC 2.3.1.9
   11.523 prot_M7WL18 + 2 acetyl-CoA => acetoacetyl-CoA + CoA  (cytoplasm)
   Genes: RHTO_02048
   Note: Included by getModelFromHomology

2. acetyl-CoA C-acetyltransferase, EC 2.3.1.9
   11.523 prot_M7WL18 [cytoplasm] + 2 acetyl-CoA [mitochondrion] => acetoacetyl-CoA [mitochondrion] + CoA [mitochondrion]
   Genes: RHTO_02048
   Note: Included by getModelFromHomology

3. aldehyde dehydrogenase (acetylaldehyde, NAD), EC 1.2.1.5
   0.0910196 prot_M7WSZ7 [cytoplasm] + acetaldehyde [mitochondrion] + H2O [mitochondrion] + NAD [mitochondrion] => acetate [mitochondrion] + 2 H+ [mitochondrion] + NADH [mitochondrion]
   Genes: RHTO_02062
   Note: Included by getModelFromHomology

4. aldehyde dehydrogenase (acetylaldehyde, NAD), EC 1.2.1.5
   0.394855 prot_M7WN91 [cytoplasm] + acetaldehyde [mitochondrion] + H2O [mitochondrion] + NAD [mitochondrion] => acetate [mitochondrion] + 2 H+ [mitochondrion] + NADH [mitochondrion]
   Genes: RHTO_04310
   Note: Included by getModelFromHomology

5. aldehyde dehydrogenase (acetylaldehyde, NAD), EC 1.2.1.5
   0.445543 prot_M7X6W7 [cytoplasm] + acetaldehyde [mitochondrion] + H2O [mitochondrion] + NAD [mitochondrion] => acetate [mitochondrion] + 2 H+ [mitochondrion] + NADH [mitochondrion]
   Genes: RHTO_04425
   Note: Included by getModelFromHomology

6. aldehyde dehydrogenase (acetylaldehyde, NAD), EC 1.2.1.5
   0.420822 prot_M7WKL7 [cytoplasm] + acetaldehyde [mitochondrion] + H2O [mitochondrion] + NAD [mitochondrion] => acetate [mitochondrion] + 2 H+ [mitochondrion] + NADH [mitochondrion]
   Genes: RHTO_05838
   Note: Included by getModelFromHomology

7. aldehyde dehydrogenase (acetylaldehyde, NADP), EC 1.2.1.5
   0.0910196 prot_M7WSZ7 [cytoplasm] + acetaldehyde [mitochondrion] + H2O [mitochondrion] + NADP(+) [mitochondrion] => acetate [mitochondrion] + 2 H+ [mitochondrion] + NADPH [mitochondrion]
   Genes: RHTO_02062
   Note: Included by getModelFromHomology

8. aldehyde dehydrogenase (acetylaldehyde, NADP), EC 1.2.1.5
   0.394855 prot_M7WN91 [cytoplasm] + acetaldehyde [mitochondrion] + H2O [mitochondrion] + NADP(+) [mitochondrion] => acetate [mitochondrion] + 2 H+ [mitochondrion] + NADPH [mitochondrion]
   Genes: RHTO_04310
   Note: Included by getModelFromHomology

9. aldehyde dehydrogenase (acetylaldehyde, NADP), EC 1.2.1.5
   0.445543 prot_M7X6W7 [cytoplasm] + acetaldehyde [mitochondrion] + H2O [mitochondrion] + NADP(+) [mitochondrion] => acetate [mitochondrion] + 2 H+ [mitochondrion] + NADPH [mitochondrion]
   Genes: RHTO_04425
   Note: Included by getModelFromHomology

10. aldehyde dehydrogenase (acetylaldehyde, NADP), EC 1.2.1.5
   0.420822 prot_M7WKL7 [cytoplasm] + acetaldehyde [mitochondrion] + H2O [mitochondrion] + NADP(+) [mitochondrion] => acetate [mitochondrion] + 2 H+ [mitochondrion] + NADPH [mitochondrion]
   Genes: RHTO_05838
   Note: Included by getModelFromHomology

11. aldehyde dehydrogenase (indole-3-acetaldehyde, NAD), EC 1.2.1.5
   0.0910196 prot_M7WSZ7 [cytoplasm] + H2O [mitochondrion] + indol-3-ylacetaldehyde [mitochondrion] + NAD [mitochondrion] => 2 H+ [mitochondrion] + indole-3-acetate [mitochondrion] + NADH [mitochondrion]
   Genes: RHTO_02062
   Note: Included by getModelFromHomology

12. aldehyde dehydrogenase (indole-3-acetaldehyde, NAD), EC 1.2.1.5
   0.267458 prot_M7WN91 [cytoplasm] + H2O [mitochondrion] + indol-3-ylacetaldehyde [mitochondrion] + NAD [mitochondrion] => 2 H+ [mitochondrion] + indole-3-acetate [mitochondrion] + NADH [mitochondrion]
   Genes: RHTO_04310
   Note: Included by getModelFromHomology

13. aldehyde dehydrogenase (indole-3-acetaldehyde, NAD), EC 1.2.1.5
   0.301792 prot_M7X6W7 [cytoplasm] + H2O [mitochondrion] + indol-3-ylacetaldehyde [mitochondrion] + NAD [mitochondrion] => 2 H+ [mitochondrion] + indole-3-acetate [mitochondrion] + NADH [mitochondrion]
   Genes: RHTO_04425
   Note: Included by getModelFromHomology

14. aldehyde dehydrogenase (indole-3-acetaldehyde, NAD), EC 1.2.1.5
   0.285047 prot_M7WKL7 [cytoplasm] + H2O [mitochondrion] + indol-3-ylacetaldehyde [mitochondrion] + NAD [mitochondrion] => 2 H+ [mitochondrion] + indole-3-acetate [mitochondrion] + NADH [mitochondrion]
   Genes: RHTO_05838
   Note: Included by getModelFromHomology

15. aldehyde dehydrogenase (indole-3-acetaldehyde, NADP), EC 1.2.1.5
   0.0910196 prot_M7WSZ7 [cytoplasm] + H2O [mitochondrion] + indol-3-ylacetaldehyde [mitochondrion] + NADP(+) [mitochondrion] => 2 H+ [mitochondrion] + indole-3-acetate [mitochondrion] + NADPH [mitochondrion]
   Genes: RHTO_02062
   Note: Included by getModelFromHomology

16. aldehyde dehydrogenase (indole-3-acetaldehyde, NADP), EC 1.2.1.5
   0.267458 prot_M7WN91 [cytoplasm] + H2O [mitochondrion] + indol-3-ylacetaldehyde [mitochondrion] + NADP(+) [mitochondrion] => 2 H+ [mitochondrion] + indole-3-acetate [mitochondrion] + NADPH [mitochondrion]
   Genes: RHTO_04310
   Note: Included by getModelFromHomology

17. aldehyde dehydrogenase (indole-3-acetaldehyde, NADP), EC 1.2.1.5
   0.301792 prot_M7X6W7 [cytoplasm] + H2O [mitochondrion] + indol-3-ylacetaldehyde [mitochondrion] + NADP(+) [mitochondrion] => 2 H+ [mitochondrion] + indole-3-acetate [mitochondrion] + NADPH [mitochondrion]
   Genes: RHTO_04425
   Note: Included by getModelFromHomology

18. aldehyde dehydrogenase (indole-3-acetaldehyde, NADP), EC 1.2.1.5
   0.285047 prot_M7WKL7 [cytoplasm] + H2O [mitochondrion] + indol-3-ylacetaldehyde [mitochondrion] + NADP(+) [mitochondrion] => 2 H+ [mitochondrion] + indole-3-acetate [mitochondrion] + NADPH [mitochondrion]
   Genes: RHTO_05838
   Note: Included by getModelFromHomology

19. Aminobutyraldehyde dehydrogenase, EC 1.2.1.5
   0.0910196 prot_M7WSZ7 [cytoplasm] + 4-aminobutanal [mitochondrion] + H2O [mitochondrion] + NAD [mitochondrion] => gamma-aminobutyrate [mitochondrion] + 2 H+ [mitochondrion] + NADH [mitochondrion]
   Genes: RHTO_02062
   Note: Included by getModelFromHomology

20. Aminobutyraldehyde dehydrogenase, EC 1.2.1.5
   0.267458 prot_M7WN91 [cytoplasm] + 4-aminobutanal [mitochondrion] + H2O [mitochondrion] + NAD [mitochondrion] => gamma-aminobutyrate [mitochondrion] + 2 H+ [mitochondrion] + NADH [mitochondrion]
   Genes: RHTO_04310
   Note: Included by getModelFromHomology

21. Aminobutyraldehyde dehydrogenase, EC 1.2.1.5
   0.301792 prot_M7X6W7 [cytoplasm] + 4-aminobutanal [mitochondrion] + H2O [mitochondrion] + NAD [mitochondrion] => gamma-aminobutyrate [mitochondrion] + 2 H+ [mitochondrion] + NADH [mitochondrion]
   Genes: RHTO_04425
   Note: Included by getModelFromHomology

22. Aminobutyraldehyde dehydrogenase, EC 1.2.1.5
   0.285047 prot_M7WKL7 [cytoplasm] + 4-aminobutanal [mitochondrion] + H2O [mitochondrion] + NAD [mitochondrion] => gamma-aminobutyrate [mitochondrion] + 2 H+ [mitochondrion] + NADH [mitochondrion]
   Genes: RHTO_05838
   Note: Included by getModelFromHomology

23. saccharopine dehydrogenase (NADP, L-glutamate forming), EC 1.5.1.10
   0.0731212 prot_M7XGU7 + H+ + L-allysine + L-glutamate + NADPH => H2O + L-saccharopine + NADP(+)  (cytoplasm)
   Genes: RHTO_04540
   Note: Included by getModelFromHomology

24. saccharopine dehydrogenase (NAD, L-lysine forming), EC 1.5.1.7
   0.648153 prot_M7XJK5 + H2O + L-saccharopine + NAD => 2-oxoglutarate + H+ + L-lysine + NADH  (cytoplasm)
   Genes: RHTO_03579
   Note: Included by getModelFromHomology

25. aldehyde dehydrogenase (acetaldehyde, NADP), EC 1.2.1.4
   18.9004 prot_M7WN91 + acetaldehyde + H2O + NADP(+) => acetate + 2 H+ + NADPH  (cytoplasm)
   Genes: RHTO_04310
   Note: Included by getModelFromHomology

26. aldehyde dehydrogenase (acetaldehyde, NADP), EC 1.2.1.4
   21.3267 prot_M7X6W7 + acetaldehyde + H2O + NADP(+) => acetate + 2 H+ + NADPH  (cytoplasm)
   Genes: RHTO_04425
   Note: Included by getModelFromHomology

27. aldehyde dehydrogenase (acetaldehyde, NADP), EC 1.2.1.4
   20.1433 prot_M7WKL7 + acetaldehyde + H2O + NADP(+) => acetate + 2 H+ + NADPH  (cytoplasm)
   Genes: RHTO_05838
   Note: Included by getModelFromHomology

28. aldehyde dehydrogenase (indole-3-acetaldehyde, NADP), EC 1.2.1.4
   3.13612 prot_M7WN91 + H2O + indol-3-ylacetaldehyde + NADP(+) => 2 H+ + indole-3-acetate + NADPH  (cytoplasm)
   Genes: RHTO_04310
   Note: Included by getModelFromHomology

29. aldehyde dehydrogenase (indole-3-acetaldehyde, NADP), EC 1.2.1.4
   3.53872 prot_M7X6W7 + H2O + indol-3-ylacetaldehyde + NADP(+) => 2 H+ + indole-3-acetate + NADPH  (cytoplasm)
   Genes: RHTO_04425
   Note: Included by getModelFromHomology

30. aldehyde dehydrogenase (indole-3-acetaldehyde, NADP), EC 1.2.1.4
   3.34237 prot_M7WKL7 + H2O + indol-3-ylacetaldehyde + NADP(+) => 2 H+ + indole-3-acetate + NADPH  (cytoplasm)
   Genes: RHTO_05838
   Note: Included by getModelFromHomology

31. succinate-semialdehyde dehydrogenase (NADP), EC 1.2.1.16
   0.708825 prot_M7WSZ7 + H2O + NADP(+) + succinic semialdehyde => 2 H+ + NADPH + succinate  (cytoplasm)
   Genes: RHTO_02062
   Note: Included by getModelFromHomology

32. 2-oxoadipate dehydrogenase, EC 1.3.8.6
   0.812066 prot_M7X1T3 [cytoplasm] + 2-oxoadipic acid [mitochondrion] + CoA [mitochondrion] + NAD [mitochondrion] => glutaryl-CoA [mitochondrion] + CO2 [mitochondrion] + NADH [mitochondrion]
   Genes: RHTO_06079
   Evidence: PMID 1099, 051946
   Note: Included by getModelFromHomology

33. glycine-cleavage complex (lipoamide), EC 1.2.4.2, 1.4.4.2, 1.8.1.4, 2.1.2.10, 2.3.1.61
   0.0157487 prot_M7WKF8 [cytoplasm] + 0.0331856 prot_M7WPA9 [cytoplasm] + 0.0162134 prot_M7WR40 [cytoplasm] + dihydrolipoamide [mitochondrion] + NAD [mitochondrion] => H+ [mitochondrion] + lipoamide [mitochondrion] + NADH [mitochondrion]
   Genes: RHTO_02312 and RHTO_07893 and RHTO_04225
   Note: Included by getModelFromHomology

34. oxoglutarate dehydrogenase (lipoamide), EC 1.2.4.2, 1.8.1.4, 2.3.1.61
   0.0218152 prot_M7WKF8 [cytoplasm] + 0.0224589 prot_M7WR40 [cytoplasm] + 0.0490502 prot_M7XGI7 [cytoplasm] + 2-oxoglutarate [mitochondrion] + H+ [mitochondrion] + lipoamide [mitochondrion] => CO2 [mitochondrion] + S(8)-succinyldihydrolipoamide [mitochondrion]
   Genes: RHTO_02312 and RHTO_07893 and RHTO_07860
   Note: Included by getModelFromHomology

35. oxoglutarate dehydrogenase (dihydrolipoamide S-succinyltransferase), EC 1.2.4.2, 1.8.1.4, 2.3.1.61
   0.153208 prot_M7WKF8 [cytoplasm] + 0.157729 prot_M7WR40 [cytoplasm] + 0.344479 prot_M7XGI7 [cytoplasm] + CoA [mitochondrion] + S(8)-succinyldihydrolipoamide [mitochondrion] => dihydrolipoamide [mitochondrion] + succinyl-CoA [mitochondrion]
   Genes: RHTO_02312 and RHTO_07893 and RHTO_07860
   Note: Included by getModelFromHomology

36. glycine-cleavage complex (lipoamide), EC 1.2.4.2, 1.4.4.2, 1.8.1.4, 2.1.2.10, 2.3.1.61
   0.0157487 prot_M7WKF8 [cytoplasm] + 0.0162134 prot_M7WR40 [cytoplasm] + 0.03541 prot_M7XGI7 [cytoplasm] + dihydrolipoamide [mitochondrion] + NAD [mitochondrion] => H+ [mitochondrion] + lipoamide [mitochondrion] + NADH [mitochondrion]
   Genes: RHTO_02312 and RHTO_07893 and RHTO_07860
   Note: Included by getModelFromHomology

37. glycine-cleavage complex (lipoamide), EC 1.2.4.2, 1.4.4.2, 1.8.1.4, 2.1.2.10, 2.3.1.61
   0.0162134 prot_M7WR40 [cytoplasm] + 0.0361142 prot_M7X0P4 [cytoplasm] + 0.00540941 prot_M7X413 [cytoplasm] + 0.0141185 prot_M7XCY6 [cytoplasm] + dihydrolipoamide [mitochondrion] + NAD [mitochondrion] => H+ [mitochondrion] + lipoamide [mitochondrion] + NADH [mitochondrion]
   Genes: RHTO_02808 and RHTO_01709 and RHTO_07893 and RHTO_06925
   Note: Included by getModelFromHomology

38. glycine-cleavage complex (lipoamide), EC 1.2.4.2, 1.4.4.2, 1.8.1.4, 2.1.2.10, 2.3.1.61
   23.2419 prot_M7XGI7 [cytoplasm] + dihydrolipoamide [mitochondrion] + NAD [mitochondrion] => H+ [mitochondrion] + lipoamide [mitochondrion] + NADH [mitochondrion]
   Genes: RHTO_07860
   Note: Included by getModelFromHomology

39. 4-Trimethylammoniobutanal:NAD+ 1-oxidoreductase; 4-Trimethylammoniobutanal:NAD+ oxidoreductase, EC 1.2.1.3
   H2O + NAD + 4-Trimethylammoniobutanal => H+ + NADH + 4-Trimethylammoniobutanoate  (cytoplasm)
   Genes: RHTO0S_21e01882g
   Note: Included by getModelFromHomology

40. 4-Trimethylammoniobutanal:NAD+ 1-oxidoreductase; 4-Trimethylammoniobutanal:NAD+ oxidoreductase (reversible), EC 1.2.1.3
   H+ + NADH + 4-Trimethylammoniobutanoate => H2O + NAD + 4-Trimethylammoniobutanal  (cytoplasm)
   Genes: RHTO0S_21e01882g
   Note: Included by getModelFromHomology

41. crotonyl-CoA hydratase, EC 4.2.1.17
   crotonoyl-CoA [mitochondrion] + 0.472427 prot_M7WV59 [cytoplasm] + H2O [mitochondrion] => (S)-3-hydroxybutanoyl-CoA [mitochondrion]
   Genes: RHTO_01191
   Evidence: PMID 1099, 051946
   Note: Included by getModelFromHomology

42. crotonyl-CoA hydratase (reversible), EC 4.2.1.17
   (S)-3-hydroxybutanoyl-CoA [mitochondrion] + 0.00158393 prot_M7WV59 [cytoplasm] => crotonoyl-CoA [mitochondrion] + H2O [mitochondrion]
   Genes: RHTO_01191
   Evidence: PMID 1099, 051946
   Note: Included by getModelFromHomology

43. crotonyl-CoA hydratase, EC 4.2.1.17
   crotonoyl-CoA [mitochondrion] + 0.450804 prot_M7WMF3 [cytoplasm] + H2O [mitochondrion] => (S)-3-hydroxybutanoyl-CoA [mitochondrion]
   Genes: RHTO_05407
   Evidence: PMID 1099, 051946
   Note: Included by getModelFromHomology

44. crotonyl-CoA hydratase (reversible), EC 4.2.1.17
   (S)-3-hydroxybutanoyl-CoA [mitochondrion] + 0.00151143 prot_M7WMF3 [cytoplasm] => crotonoyl-CoA [mitochondrion] + H2O [mitochondrion]
   Genes: RHTO_05407
   Evidence: PMID 1099, 051946
   Note: Included by getModelFromHomology

45. (S)-3-Hydroxybutanoyl-CoA oxidoreductase, EC 1.1.1.35
   (S)-3-hydroxybutanoyl-CoA [mitochondrion] + 0.722981 prot_M7XXS3 [cytoplasm] + NAD [mitochondrion] => acetoacetyl-CoA [mitochondrion] + H+ [mitochondrion] + NADH [mitochondrion]
   Genes: RHTO_02800
   Evidence: PMID 1099, 051946
   Note: Included by getModelFromHomology

46. (S)-3-Hydroxybutanoyl-CoA oxidoreductase, EC 1.1.1.35
   (S)-3-hydroxybutanoyl-CoA [mitochondrion] + 0.651648 prot_M7WEV1 [cytoplasm] + NAD [mitochondrion] => acetoacetyl-CoA [mitochondrion] + H+ [mitochondrion] + NADH [mitochondrion]
   Genes: RHTO_05520
   Evidence: PMID 1099, 051946
   Note: Included by getModelFromHomology

Genes: RHTO_02048, RHTO_04310, RHTO_04425, RHTO_05838, RHTO_02062, RHTO_02312, RHTO_07893, RHTO_04225, RHTO_07860, RHTO_02808, RHTO_01709, RHTO_06925, RHTO_03579, RHTO_04540, RHTO0S_21e01882g, RHTO_06079, RHTO_01191, RHTO_05407, RHTO_02800, RHTO_05520

Subsystem: Lysine degradation